# Biosynthesis of cofactors - Malaciobacter mytili (part 2 of 2)
KEGG pathway amyt01240
Organism: Malaciobacter mytili (Prokaryotes > Bacteria > Campylobacterota > Malaciobacter)
Derived from the reference map by orthology, which does not show that the pathway is active here.

Cobalamin biosynthesis, aerobic, uroporphyrinogen III => precorrin 2 => cobyrinate a,c-diamide (module M00925, partly present)
Step 9: Precorrin 8X <=> Hydrogenobyrinate (R05177, EC 5.4.99.61). Catalysed by precorrin-8X/cobalt-precorrin-8 methylmutase: cbiC.
Step 10: Hydrogenobyrinate => Hydrogenobyrinate a,c diamide. Hydrogenobyrinate + 2 L-Glutamine + 2 ATP + 2 H2O <=> Hydrogenobyrinate a,c diamide + 2 Orthophosphate + 2 L-Glutamate + 2 ADP (R05224, EC 6.3.5.9). Catalysed by cobyrinic acid a,c-diamide synthase: cbiA.
Step 11: Hydrogenobyrinate a,c diamide => Cob(II)yrinate a,c diamide. Hydrogenobyrinate a,c diamide + Cobalt ion + ATP + H2O <=> Cob(II)yrinate a,c diamide + Orthophosphate + ADP + H+ (R05227, EC 6.6.1.2). Catalysed by cobaltochelatase CobN: AMYT_1176.

Cobalamin biosynthesis, cobyrinate a,c-diamide => cobalamin (module M00122, partly present)
Step 1: Cob(II)yrinate a,c diamide => Adenosyl cobyrinate a,c diamide. Reaction R12184. No gene is listed for this step.
Step 2: Adenosyl cobyrinate a,c diamide => Adenosyl cobyrinate hexaamide. Adenosyl cobyrinate a,c diamide + 4 L-Glutamine + 4 ATP + 4 H2O <=> Adenosyl cobyrinate hexaamide + 4 L-Glutamate + 4 Orthophosphate + 4 ADP (R05225, EC 6.3.5.10). Catalysed by adenosylcobyric acid synthase: cbiP (AMYT_2549).
Step 3: Adenosyl cobyrinate hexaamide => Adenosyl cobinamide. ATP + Adenosyl cobyrinate hexaamide + (R)-1-Aminopropan-2-ol <=> ADP + Orthophosphate + Adenosyl cobinamide (R07302, EC 6.3.1.10). Catalysed by adenosylcobinamide-phosphate synthase: cbiB (AMYT_2548).
Step 4: Adenosyl cobinamide => Adenosyl cobinamide phosphate. Adenosyl cobinamide + ATP <=> Adenosyl cobinamide phosphate + ADP (R05221, EC 2.7.1.156). Catalysed by adenosylcobinamide kinase / adenosylcobinamide-phosphate guanylyltransferase: cobU (AMYT_2554). Alternatively: Adenosyl cobinamide + GTP <=> Adenosyl cobinamide phosphate + GDP (R06558, EC 2.7.1.156). Catalysed by adenosylcobinamide kinase / adenosylcobinamide-phosphate guanylyltransferase: cobU.
- Alternative to steps 3-4: Adenosyl cobyrinate hexaamide => Adenosyl cobinamide phosphate. Adenosyl cobyrinate hexaamide + D-1-Aminopropan-2-ol O-phosphate + ATP <=> Adenosyl cobinamide phosphate + ADP + Orthophosphate (R06529, EC 6.3.1.10). Catalysed by adenosylcobinamide-phosphate synthase: cbiB.
Step 5: Adenosyl cobinamide phosphate => Adenosine-GDP-cobinamide. Adenosyl cobinamide phosphate + GTP <=> Adenosine-GDP-cobinamide + Diphosphate (R05222, EC 2.7.7.62). Catalysed by adenosylcobinamide kinase / adenosylcobinamide-phosphate guanylyltransferase: cobU.
Step 6: New starting compound: Dimethylbenzimidazole => N1-(5-Phospho-alpha-D-ribosyl)-5,6-dimethylbenzimidazole. Reaction R04148. No gene is listed for this step.
Step 7: N1-(5-Phospho-alpha-D-ribosyl)-5,6-dimethylbenzimidazole => alpha-Ribazole. Reaction R04594. No gene is listed for this step.
Step 8: Adenosine-GDP-cobinamide + alpha-Ribazole => Cobamide coenzyme. Cobamide coenzyme + GMP <=> Adenosine-GDP-cobinamide + alpha-Ribazole (R05223, EC 2.7.8.26). Catalysed by adenosylcobinamide-GDP ribazoletransferase: cobS (AMYT_2553).

Tetrahydrofolate biosynthesis, mediated by ribA and trpF, GTP => THF (module M00840, partly present)
Step 1: GTP => 2,5-Diamino-6-(5-phospho-D-ribosylamino)pyrimidin-4(3H)-one. Reaction R00425 (ribA1, ribA2, ribAB), as in step 1 of module M00125.
Step 2: 2,5-Diamino-6-(5-phospho-D-ribosylamino)pyrimidin-4(3H)-one => Dihydroneopterin phosphate. Reaction R11072. No gene is listed for this step.
Step 3: Dihydroneopterin phosphate => 7,8-Dihydroneopterin. Reaction R04621. No gene is listed for this step.
Step 4: 7,8-Dihydroneopterin => 6-(Hydroxymethyl)-7,8-dihydropterin. 7,8-Dihydroneopterin <=> Glycolaldehyde + 6-(Hydroxymethyl)-7,8-dihydropterin (R03504, EC 4.1.2.25). Catalysed by 7,8-dihydroneopterin aldolase/epimerase/oxygenase: folB (AMYT_0339).
Step 5: 6-(Hydroxymethyl)-7,8-dihydropterin => 6-Hydroxymethyl-7,8-dihydropterin diphosphate. ATP + 6-(Hydroxymethyl)-7,8-dihydropterin <=> AMP + 6-Hydroxymethyl-7,8-dihydropterin diphosphate (R03503, EC 2.7.6.3). Catalysed by 2-amino-4-hydroxy-6-hydroxymethyldihydropteridine diphosphokinase: folK (AMYT_0590).
Step 6: From the product of step 4: 6-(Hydroxymethyl)-7,8-dihydropterin => Dihydropteroate. 6-(Hydroxymethyl)-7,8-dihydropterin + 4-Aminobenzoate <=> Dihydropteroate + H2O (R03066, EC 2.5.1.15). Catalysed by dihydropteroate synthase: folP (AMYT_1470).
Step 7: From the product of step 5: 6-Hydroxymethyl-7,8-dihydropterin diphosphate => Dihydropteroate. 6-Hydroxymethyl-7,8-dihydropterin diphosphate + 4-Aminobenzoate <=> Diphosphate + Dihydropteroate (R03067, EC 2.5.1.15). Catalysed by dihydropteroate synthase: folP.
Step 8: Dihydropteroate => Dihydrofolate. ATP + Dihydropteroate + L-Glutamate <=> ADP + Orthophosphate + Dihydrofolate (R02237, EC 6.3.2.12, 6.3.2.17). Catalysed by dihydrofolate synthase / folylpolyglutamate synthase: folC (AMYT_0501).
Step 9: Dihydrofolate <=> Tetrahydrofolate. Tetrahydrofolate + NAD+ <=> Dihydrofolate + NADH + H+ (R00936, EC 1.5.1.3). Catalysed by dihydrofolate reductase: folA (AMYT_2379). Alternatively: Tetrahydrofolate + NADP+ <=> Dihydrofolate + NADPH + H+ (R00939, EC 1.5.1.3). Catalysed by dihydrofolate reductase: folA.

Thiamine biosynthesis, prokaryotes, AIR (+ DXP/tyrosine) => TMP/TPP (module M00127, partly present)
Step 1: Sulfur-carrier protein => Adenylyl-[sulfur-carrier protein]. Reaction R07459. No gene is listed for this step.
Step 2: Adenylyl-[sulfur-carrier protein] => Thiocarboxy-[sulfur-carrier protein]. [Enzyme]-S-sulfanylcysteine + Adenylyl-[sulfur-carrier protein] + Reduced acceptor <=> AMP + Thiocarboxy-[sulfur-carrier protein] + [Enzyme]-cysteine + Acceptor (R07461, EC 2.8.1.4). Catalysed by tRNA uracil 4-sulfurtransferase: thiI (AMYT_1614).
Step 3: New starting compound: L-Tyrosine => Iminoglycine. Reaction R10246. No gene is listed for this step.
Step 4: 1-Deoxy-D-xylulose 5-phosphate + Iminoglycine + Thiocarboxy-[sulfur-carrier protein] => 2-[(2R,5Z)-2-Carboxy-4-methylthiazol-5(2H)-ylidene]ethyl phosphate. 1-Deoxy-D-xylulose 5-phosphate + Iminoglycine + Thiocarboxy-[sulfur-carrier protein] <=> 2-[(2R,5Z)-2-Carboxy-4-methylthiazol-5(2H)-ylidene]ethyl phosphate + Sulfur-carrier protein + 2 H2O (R10247, EC 2.8.1.10). Catalysed by thiazole synthase: thiG (AMYT_0259).
Step 5: 2-[(2R,5Z)-2-Carboxy-4-methylthiazol-5(2H)-ylidene]ethyl phosphate => 2-(2-Carboxy-4-methylthiazol-5-yl)ethyl phosphate. Reaction R09977. No gene is listed for this step.
Step 6: New starting compound: Aminoimidazole ribotide => 4-Amino-2-methyl-5-(phosphooxymethyl)pyrimidine. Aminoimidazole ribotide + S-Adenosyl-L-methionine <=> 4-Amino-2-methyl-5-(phosphooxymethyl)pyrimidine + 5'-Deoxyadenosine + L-Methionine + Formate + CO (R03472, EC 4.1.99.17). Catalysed by phosphomethylpyrimidine synthase: thiC (AMYT_0162).
Step 7: 4-Amino-2-methyl-5-(phosphooxymethyl)pyrimidine => 4-Amino-5-hydroxymethyl-2-methylpyrimidine diphosphate. ATP + 4-Amino-2-methyl-5-(phosphooxymethyl)pyrimidine <=> ADP + 4-Amino-5-hydroxymethyl-2-methylpyrimidine diphosphate (R04509, EC 2.7.4.7). Catalysed by hydroxymethylpyrimidine/phosphomethylpyrimidine kinase: thiD (AMYT_2112).
Step 8: 4-Amino-5-hydroxymethyl-2-methylpyrimidine diphosphate + 2-(2-Carboxy-4-methylthiazol-5-yl)ethyl phosphate => Thiamin monophosphate. 4-Amino-5-hydroxymethyl-2-methylpyrimidine diphosphate + 2-(2-Carboxy-4-methylthiazol-5-yl)ethyl phosphate <=> Thiamin monophosphate + Diphosphate + CO2 (R10712, EC 2.5.1.3). Catalysed by thiamine-phosphate pyrophosphorylase: AMYT_0380, thiE (AMYT_0559).
Step 9: Thiamin monophosphate => Thiamin diphosphate. ATP + Thiamin monophosphate <=> ADP + Thiamin diphosphate (R00617, EC 2.7.4.16). Catalysed by thiamine-monophosphate kinase: thiL (AMYT_0949).

De novo pyrimidine biosynthesis, glutamine (+ PRPP) => UMP (module M00051, partly present)
Step 1: L-Glutamine => Carbamoyl phosphate. 2 ATP + L-Glutamine + HCO3- + H2O <=> 2 ADP + Orthophosphate + L-Glutamate + Carbamoyl phosphate (R00575, EC 6.3.5.5). Catalysed by carbamoyl-phosphate synthase large subunit: AMYT_0887, carB (AMYT_1297); carbamoyl-phosphate synthase small subunit: carA (AMYT_0157).
Step 2: Carbamoyl phosphate => N-Carbamoyl-L-aspartate. Carbamoyl phosphate + L-Aspartate <=> Orthophosphate + N-Carbamoyl-L-aspartate (R01397, EC 2.1.3.2). Catalysed by aspartate carbamoyltransferase catalytic subunit: pyrB (AMYT_2410).
Step 3: N-Carbamoyl-L-aspartate => (S)-Dihydroorotate. (S)-Dihydroorotate + H2O <=> N-Carbamoyl-L-aspartate (R01993, EC 3.5.2.3). Catalysed by dihydroorotase: pyrC (AMYT_2492).
Step 4: (S)-Dihydroorotate => Orotate. (S)-Dihydroorotate + Quinone <=> Orotate + Hydroquinone (R01868, EC 1.3.5.2). Catalysed by dihydroorotate dehydrogenase: pyrD (AMYT_1851).
Step 5: Orotate + 5-Phospho-alpha-D-ribose 1-diphosphate => Orotidine 5'-phosphate. Orotidine 5'-phosphate + Diphosphate <=> Orotate + 5-Phospho-alpha-D-ribose 1-diphosphate (R01870, EC 2.4.2.10). Catalysed by orotate phosphoribosyltransferase: pyrE (AMYT_2721).
Step 6: Orotidine 5'-phosphate => UMP. Orotidine 5'-phosphate <=> UMP + CO2 (R00965, EC 4.1.1.23). Catalysed by orotidine-5'-phosphate decarboxylase: pyrF (AMYT_2016).

Pyridoxal phosphate biosynthesis, erythrose-4P => pyridoxal-P (module M00124, partly present)
Step 1: D-Erythrose 4-phosphate <=> 4-Phospho-D-erythronate. Reaction R01825. No gene is listed for this step.
Step 2: 4-Phospho-D-erythronate <=> 2-Oxo-3-hydroxy-4-phosphobutanoate. Reaction R04210. No gene is listed for this step.
Step 3: 2-Oxo-3-hydroxy-4-phosphobutanoate <=> O-Phospho-4-hydroxy-L-threonine. Reaction R05085. No gene is listed for this step.
Step 4: O-Phospho-4-hydroxy-L-threonine => 2-Amino-3-oxo-4-phosphonooxybutyrate. O-Phospho-4-hydroxy-L-threonine + NAD+ <=> 2-Amino-3-oxo-4-phosphonooxybutyrate + NADH + H+ (R05681, EC 1.1.1.262). Catalysed by 4-hydroxythreonine-4-phosphate dehydrogenase: pdxA (AMYT_0849).
Step 5: 2-Amino-3-oxo-4-phosphonooxybutyrate => 3-Amino-2-oxopropyl phosphate. 2-Amino-3-oxo-4-phosphonooxybutyrate <=> 3-Amino-2-oxopropyl phosphate + CO2 (R07406, EC 1.1.1.262). Catalysed by 4-hydroxythreonine-4-phosphate dehydrogenase: pdxA.
Step 6: 3-Amino-2-oxopropyl phosphate => Pyridoxine phosphate. 3-Amino-2-oxopropyl phosphate + 1-Deoxy-D-xylulose 5-phosphate <=> Pyridoxine phosphate + Orthophosphate + 2 H2O (R05838, EC 2.6.99.2). Catalysed by pyridoxine 5-phosphate synthase: pdxJ (AMYT_0850).
Step 7: Pyridoxine phosphate => Pyridoxal phosphate. Pyridoxine phosphate + Oxygen <=> Hydrogen peroxide + Pyridoxal phosphate (R00278, EC 1.4.3.5). Catalysed by pyridoxamine 5'-phosphate oxidase: pdxH (AMYT_1748).

C1-unit interconversion, prokaryotes (module M00140, partly present)
Step 1: Tetrahydrofolate => 5,10-Methylenetetrahydrofolate. 5,10-Methylenetetrahydrofolate + Glycine + H2O <=> Tetrahydrofolate + L-Serine (R00945, EC 2.1.2.1). Catalysed by glycine hydroxymethyltransferase: glyA2 (AMYT_0041), glyA1 (AMYT_0856).
Step 2: 5,10-Methylenetetrahydrofolate <=> 5,10-Methenyltetrahydrofolate. 5,10-Methylenetetrahydrofolate + NADP+ <=> 5,10-Methenyltetrahydrofolate + NADPH (R01220, EC 1.5.1.5). Catalysed by methylenetetrahydrofolate dehydrogenase (NADP+) / methenyltetrahydrofolate cyclohydrolase: folD (AMYT_0836).
Step 3: 5,10-Methenyltetrahydrofolate <=> 10-Formyltetrahydrofolate. 5,10-Methenyltetrahydrofolate + H2O <=> 10-Formyltetrahydrofolate + H+ (R01655, EC 3.5.4.9). Catalysed by methylenetetrahydrofolate dehydrogenase (NADP+) / methenyltetrahydrofolate cyclohydrolase: folD.
Step 4: 10-Formyltetrahydrofolate => Tetrahydrofolate. Reaction R00943. No gene is listed for this step.

Lipoic acid biosynthesis, plants and bacteria, octanoyl-ACP => dihydrolipoyl-E2/H (module M00881, partly present)
Step 1: Octanoyl-[acp] => [Lipoyl-carrier protein E2]-N6-octanoyl-L-lysine. Reaction R12427. No gene is listed for this step.
Step 2: [Lipoyl-carrier protein E2]-N6-octanoyl-L-lysine => Enzyme N6-(dihydrolipoyl)lysine. [Lipoyl-carrier protein E2]-N6-octanoyl-L-lysine + [Fe-S] cluster scaffold protein carrying a [4Fe-4S]2+ cluster + 2 S-Adenosyl-L-methionine + 2 Reduced [2Fe-2S] ferredoxin + 8 H+ <=> Enzyme N6-(dihydrolipoyl)lysine + [Fe-S] cluster scaffold protein + 2 Hydrogen sulfide + 4 Fe2+ + 2 L-Methionine + 2 5'-Deoxyadenosine + 2 Oxidized [2Fe-2S] ferredoxin (R12423, EC 2.8.1.8). Catalysed by lipoyl synthase: lipA (AMYT_1804).
Step 3: From the substrate of step 1: Octanoyl-[acp] => [Glycine cleavage system H]-N6-octanoyl-L-lysine. Octanoyl-[acp] + Glycine cleavage system H <=> [Glycine cleavage system H]-N6-octanoyl-L-lysine + Acyl-carrier protein (R12428, EC 2.3.1.181). Catalysed by lipoyl(octanoyl) transferase: lplA (AMYT_1803).
Step 4: [Glycine cleavage system H]-N6-octanoyl-L-lysine => Dihydrolipoylprotein. [Glycine cleavage system H]-N6-octanoyl-L-lysine + [Fe-S] cluster scaffold protein carrying a [4Fe-4S]2+ cluster + 2 S-Adenosyl-L-methionine + 2 Reduced [2Fe-2S] ferredoxin + 8 H+ <=> Dihydrolipoylprotein + [Fe-S] cluster scaffold protein + 2 Hydrogen sulfide + 4 Fe2+ + 2 L-Methionine + 2 5'-Deoxyadenosine + 2 Oxidized [2Fe-2S] ferredoxin (R12424, EC 2.8.1.8). Catalysed by lipoyl synthase: lipA.

Further reactions
- Demethylmenaquinol => Menaquinol. Demethylmenaquinol + S-Adenosyl-L-methionine <=> Menaquinol + S-Adenosyl-L-homocysteine (R09736, EC 2.1.1.163). Catalysed by demethylmenaquinone methyltransferase / 2-methoxy-6-polyprenyl-1,4-benzoquinol methylase: ubiE (AMYT_0536).
- 4-Hydroxybenzoate + all-trans-Polyprenyl diphosphate => 4-Hydroxy-3-polyprenylbenzoate. all-trans-Polyprenyl diphosphate + 4-Hydroxybenzoate <=> 4-Hydroxy-3-polyprenylbenzoate + Diphosphate (R05000, EC 2.5.1.39). Catalysed by 4-hydroxybenzoate polyprenyltransferase: ubiA (AMYT_0112).
- 4-Hydroxy-3-polyprenylbenzoate => 2-Polyprenylphenol. 2-Polyprenylphenol + CO2 <=> 4-Hydroxy-3-polyprenylbenzoate (R04985, EC 4.1.1.98). Catalysed by 4-hydroxy-3-polyprenylbenzoate decarboxylase: menA (AMYT_2331); flavin prenyltransferase: ubiX (AMYT_1734).
- 2-Methoxy-6-all-trans-polyprenyl-1,4-benzoquinol => 5-Methoxy-2-methyl-3-(all-trans-polyprenyl)benzene-1,4-diol. S-Adenosyl-L-methionine + 2-Methoxy-6-all-trans-polyprenyl-1,4-benzoquinol <=> S-Adenosyl-L-homocysteine + 5-Methoxy-2-methyl-3-(all-trans-polyprenyl)benzene-1,4-diol (R09737, EC 2.1.1.201). Catalysed by demethylmenaquinone methyltransferase / 2-methoxy-6-polyprenyl-1,4-benzoquinol methylase: ubiE.
- Coproporphyrin III => Fe-coproporphyrin III. Fe-coproporphyrin III + 2 H+ <=> Coproporphyrin III + Fe2+ (R11329, EC 4.99.1.9). Catalysed by protoporphyrin/coproporphyrin ferrochelatase: hemH.
- D-Mannose 1-phosphate => GDP-mannose. GTP + D-Mannose 1-phosphate <=> Diphosphate + GDP-mannose (R00885, EC 2.7.7.13). Catalysed by mannose-1-phosphate guanylyltransferase: AMYT_2610.
- D-Glucose 1-phosphate => UDP-glucose. UTP + D-Glucose 1-phosphate <=> Diphosphate + UDP-glucose (R00289, EC 2.7.7.9). Catalysed by UTP--glucose-1-phosphate uridylyltransferase: galU (AMYT_0862).
- UDP-glucose => UDP-glucuronate. UDP-glucose + H2O + 2 NAD+ <=> UDP-glucuronate + 2 NADH + 2 H+ (R00286, EC 1.1.1.22). Catalysed by UDPglucose 6-dehydrogenase: AMYT_0864.
- 6-Amino-6-deoxyfutalosine => Futalosine. 6-Amino-6-deoxyfutalosine + H2O <=> Futalosine + Ammonia (R10695, EC 3.5.4.40). Catalysed by aminodeoxyfutalosine deaminase: AMYT_0593.
- 8-Amino-7-(carboxyamino)nonanoate => Dethiobiotin. 8-Amino-7-(carboxyamino)nonanoate + ATP <=> Dethiobiotin + ADP + Orthophosphate (R12934, EC 6.3.3.3). Catalysed by dethiobiotin synthetase: bioD.
- Siroheme => 12,18-Didecarboxysiroheme. Siroheme <=> 12,18-Didecarboxysiroheme + 2 CO2 (R12000, EC 4.1.1.111). Catalysed by siroheme decarboxylase: AMYT_0450.
- gamma-L-Glutamyl-L-cysteine => Glutathione. ATP + gamma-L-Glutamyl-L-cysteine + Glycine <=> ADP + Orthophosphate + Glutathione (R00497, EC 6.3.2.3). Catalysed by glutathione synthase: AMYT_1430.
- Chorismate => 4-Amino-4-deoxychorismate. Chorismate + L-Glutamine <=> 4-Amino-4-deoxychorismate + L-Glutamate (R01716, EC 2.6.1.85). Catalysed by para-aminobenzoate synthetase component I: pabB (AMYT_2409).
- 4-Amino-4-deoxychorismate => 4-Aminobenzoate. 4-Amino-4-deoxychorismate <=> 4-Aminobenzoate + Pyruvate (R05553, EC 4.1.3.38). Catalysed by 4-amino-4-deoxychorismate lyase: AMYT_2406.
- GTP => 7,8-Dihydroneopterin 3'-triphosphate. GTP + H2O <=> 7,8-Dihydroneopterin 3'-triphosphate + Formate (R00424, EC 3.5.4.16). Catalysed by GTP cyclohydrolase IA: folE (AMYT_2103); GTP cyclohydrolase I: AMYT_2240.
- 7,8-Dihydroneopterin 3'-triphosphate => 6-Pyruvoyltetrahydropterin. 7,8-Dihydroneopterin 3'-triphosphate <=> 6-Pyruvoyltetrahydropterin + Triphosphate (R04286, EC 4.2.3.12). Catalysed by 6-pyruvoyltetrahydropterin/6-carboxytetrahydropterin synthase: queD (AMYT_0367).
- 4-Methyl-5-(2-phosphooxyethyl)thiazole + 4-Amino-5-hydroxymethyl-2-methylpyrimidine diphosphate => Thiamin monophosphate. 4-Amino-5-hydroxymethyl-2-methylpyrimidine diphosphate + 4-Methyl-5-(2-phosphooxyethyl)thiazole <=> Diphosphate + Thiamin monophosphate (R03223, EC 2.5.1.3). Catalysed by thiamine-phosphate pyrophosphorylase: AMYT_0380, thiE.
- NAD+ => NADP+. ATP + NAD+ <=> ADP + NADP+ (R00104, EC 2.7.1.23). Catalysed by NAD+ kinase: ppnK (AMYT_2249).
- Dihydrofolate <=> Folate. Dihydrofolate + NAD+ <=> Folate + NADH + H+ (R02235, EC 1.5.1.3). Catalysed by dihydrofolate reductase: folA.
- Folate => Tetrahydrofolate. Tetrahydrofolate + 2 NAD+ <=> Folate + 2 NADH + 2 H+ (R00937, EC 1.5.1.3). Catalysed by dihydrofolate reductase: folA.
- Tetrahydrofolate <=> THF-L-glutamate. ATP + Tetrahydrofolate + L-Glutamate <=> ADP + Orthophosphate + THF-L-glutamate (R00942, EC 6.3.2.17). Catalysed by dihydrofolate synthase / folylpolyglutamate synthase: folC.
- Folate => Tetrahydrofolate. Tetrahydrofolate + 2 NADP+ <=> Folate + 2 NADPH + 2 H+ (R00940, EC 1.5.1.3). Catalysed by dihydrofolate reductase: folA.
- Dihydrofolate <=> Folate. Dihydrofolate + NADP+ <=> Folate + NADPH + H+ (R02236, EC 1.5.1.3). Catalysed by dihydrofolate reductase: folA.
- UDP-glucuronate <=> UDP-D-galacturonate (R01385, EC 5.1.3.6). Catalysed by UDP-glucuronate 4-epimerase: AMYT_0865.
- 4-Amino-5-hydroxymethyl-2-methylpyrimidine => 4-Amino-2-methyl-5-(phosphooxymethyl)pyrimidine. ATP + 4-Amino-5-hydroxymethyl-2-methylpyrimidine <=> ADP + 4-Amino-2-methyl-5-(phosphooxymethyl)pyrimidine (R03471, EC 2.7.1.49). Catalysed by hydroxymethylpyrimidine/phosphomethylpyrimidine kinase: thiD.
- Enzyme N6-(dihydrolipoyl)lysine <=> Enzyme N6-(lipoyl)lysine. Enzyme N6-(dihydrolipoyl)lysine + NAD+ <=> Enzyme N6-(lipoyl)lysine + NADH + H+ (R07618, EC 1.8.1.4). Catalysed by dihydrolipoyl dehydrogenase: lpdA (AMYT_1800).
- L-Methionine => S-Adenosyl-L-methionine. Orthophosphate + Diphosphate + S-Adenosyl-L-methionine <=> ATP + L-Methionine + H2O (R00177, EC 2.5.1.6). Catalysed by S-adenosylmethionine synthetase: metK1 (AMYT_0557), metK2 (AMYT_2394).
- L-Cysteine => [Enzyme]-S-sulfanylcysteine. [Enzyme]-cysteine + L-Cysteine <=> [Enzyme]-S-sulfanylcysteine + L-Alanine (R07460, EC 2.8.1.7). Catalysed by cysteine desulfurase: iscS (AMYT_0813), AMYT_1126.
- Reduced FMN => Dimethylbenzimidazole. Reduced FMN + Oxygen <=> Dimethylbenzimidazole + D-Erythrose 4-phosphate + H2O (R09083, EC 1.13.11.79). Catalysed by 5,6-dimethylbenzimidazole synthase: bluB (AMYT_0065).
- 7,8-Dihydrobiopterin => Tetrahydrobiopterin. Tetrahydrobiopterin + NADP+ <=> 7,8-Dihydrobiopterin + NADPH + H+ (R11765, EC 1.5.1.3). Catalysed by dihydrofolate reductase: folA.
- THF-polyglutamate <=> THF-polyglutamate. ATP + THF-polyglutamate(n) + L-Glutamate <=> ADP + Orthophosphate + THF-polyglutamate(n+1) (R04241, EC 6.3.2.17). Catalysed by dihydrofolate synthase / folylpolyglutamate synthase: folC.

Modules complete in this genome
- Adenine ribonucleotide biosynthesis, IMP => ADP,ATP (M00049)
- Pyrimidine ribonucleotide biosynthesis, UMP => UDP/UTP,CDP/CTP (M00052)
- NAD biosynthesis, aspartate => quinolinate => NAD (M00115)
- Pantothenate biosynthesis, valine/L-aspartate => pantothenate (M00119)
- Coenzyme A biosynthesis, pantothenate => CoA (M00120)
- Heme biosynthesis, plants and bacteria, glutamate => heme (M00121)
- Biotin biosynthesis, pimeloyl-ACP/CoA => biotin (M00123)
- Molybdenum cofactor biosynthesis, GTP => molybdenum cofactor (M00880)
- Menaquinone biosynthesis, modified futalosine pathway (M00931)
